Glycine, serine and threonine metabolism in an organism or community that the file does not name
Subsystem of GCA_003086385 (mjrimon/Sulfolobus-panGEM), a genome-scale metabolic model of an organism or community that the file does not name. It holds 9 reactions.
The model file names no subsystems; reactions are grouped by the subsystem or pathway that their identifiers have in BiGG, VMH, KEGG or MetaCyc, so a group may be only a fragment of its pathway.

reaction | equation | compartment | EC | gene rule | PMID
Acetyl-CoA:glycine C-acetyltransferase | Acetyl-CoA + Glycine <-> CoA + L-2-Amino-acetoacetate | cytosol | 2.3.1.29 | - | -
ATP:L-aspartate 4-phosphotransferase | ATP + L-Aspartate <-> ADP + 4-Phospho-L-aspartate | cytosol | 2.7.2.4 | - | -
L-Aspartate-4-semialdehyde:NADP+ oxidoreductase (phosphorylating) | NADP + Phosphate + L-Aspartate4-semialdehyde <-> H+ + NADPH + 4-Phospho-L-aspartate | cytosol | 1.2.1.11 | - | -
Succinyl-CoA:glycine C-succinyl-transferase(decarboxylating) | H+ + Glycine + Succinyl-CoA -> CoA + CO2 + 5-Aminolevulinate | cytosol | 2.3.1.37 | - | -
5,10-Methylenetetrahydrofolate:glycine hydroxymethyltransferase | H2O + Glycine + 5-10-Methylenetetrahydrofolate <-> Tetrahydrofolate + L-Serine | cytosol | 2.1.2.1 | - | -
L-serine hydro-lyase [adding 1-C-(indol-3-yl)glycerol 3-phosphate; L-tryptophan and glyceraldehyde-3-phosphate-forming] | L-Serine + Indoleglycerol phosphate -> H2O + L-Tryptophan + Glyceraldehyde3-phosphate | cytosol | 4.2.1.20 | - | -
L-serine hydro-lyase (adding hydrogen sulfide, L-cysteine-forming) | H+ + L-Serine + H2S <-> H2O + L-Cysteine | cytosol | 4.2.1.22 | - | -
D-Glycerate:NADP+ 2-oxidoreductase | NADP + Glycerate <-> H+ + NADPH + Hydroxypyruvate | cytosol | 1.1.1.81 | - | -
(R)-1-Aminopropan-2-ol:NAD+ oxidoreductase | NAD + 1-Aminopropan-2-ol <-> H+ + NADH + Aminoacetone | cytosol | 1.1.1.75 | - | -